Transport in Bacteroides sp.
Subsystem of Bacteroides sp. 9_1_42FAA (cgj-tang/MAMBO_MCMC_run), a genome-scale metabolic model of Bacteroides sp.. It holds 42 reactions and 42 genes.
The model file names no subsystems; reactions are grouped by the subsystem or pathway that their identifiers have in BiGG, VMH, KEGG or MetaCyc, so a group may be only a fragment of its pathway.

- Adenosylcobalamin [extracellular] + ATP [cytosol] + H2O [cytosol] -> Adenosylcobalamin [cytosol] + ADP [cytosol] + H+ [cytosol] + phosphate [cytosol]. Adenosylcobalamin transport via ABC system, encoded by 0000000.0.peg.1835 or (0000000.0.peg.1847 and 0000000.0.peg.1848) or (0000000.0.peg.4073 and 0000000.0.peg.4074).
- L-arabinose [extracellular] + H+ [extracellular] <-> L-arabinose [cytosol] + H+ [cytosol]. L-arabinose transport via proton symport, encoded by 0000000.0.peg.1114.
- Arsenobetaine [extracellular] + ATP [cytosol] + H2O [cytosol] -> ADP [cytosol] + Arsenobetaine [cytosol] + H+ [cytosol] + phosphate [cytosol]. arsenobetaine transport in via ABC system, encoded by (0000000.0.peg.2706 and 0000000.0.peg.2707 and 0000000.0.peg.4290) or (0000000.0.peg.4288 and 0000000.0.peg.4289 and 0000000.0.peg.4290).
- L-asparagine [extracellular] + H+ [extracellular] <-> L-asparagine [cytosol] + H+ [cytosol]. L-asparagine reversible transport via proton symport, no gene assigned.
- ATP [cytosol] + Cob(II)alamin [extracellular] + H2O [cytosol] -> ADP [cytosol] + Cob(II)alamin [cytosol] + H+ [cytosol] + phosphate [cytosol]. Cob(II)alamin transport via ABC system, encoded by 0000000.0.peg.1835 or (0000000.0.peg.1847 and 0000000.0.peg.1848) or (0000000.0.peg.4073 and 0000000.0.peg.4074).
- ATP [cytosol] + Cadmium [cytosol] + H2O [cytosol] -> ADP [cytosol] + Cadmium [extracellular] + H+ [cytosol] + phosphate [cytosol]. cadmium transport out via ABC system (EC 3.6.3.3, 3.6.3.46), encoded by 0000000.0.peg.1788 or 0000000.0.peg.1919.
- Co2+ [cytosol] <-> Co2+ [extracellular]. cobalt transport in/out via permease (no H+), encoded by 0000000.0.peg.1510.
- chromate [cytosol] + H+ [extracellular] <-> chromate [extracellular] + H+ [cytosol]. chromate transport out via proton antiport, encoded by 0000000.0.peg.565 and 0000000.0.peg.566.
- cytosine [extracellular] + H+ [extracellular] -> cytosine [cytosol] + H+ [cytosol]. cytosine transport in via proton symport, no gene assigned.
- ATP [cytosol] + crotonobetaine [extracellular] + H2O [cytosol] -> ADP [cytosol] + crotonobetaine [cytosol] + H+ [cytosol] + phosphate [cytosol]. Crotono-betaine ABC transport, encoded by (0000000.0.peg.2706 and 0000000.0.peg.2707 and 0000000.0.peg.4290) or (0000000.0.peg.4288 and 0000000.0.peg.4289 and 0000000.0.peg.4290).
- ATP [cytosol] + Fe2+ [extracellular] + H2O [cytosol] -> ADP [cytosol] + Fe2+ [cytosol] + H+ [cytosol] + phosphate [cytosol]. iron (II) transport via ABC system, encoded by 0000000.0.peg.2140.
- ATP [cytosol] + Fe3+ [extracellular] + H2O [cytosol] -> ADP [cytosol] + Fe3+ [cytosol] + H+ [cytosol] + phosphate [cytosol]. iron (III) transport via ABC system (EC 3.6.3.30), no gene assigned.
- ATP [cytosol] + 2 Citrate [extracellular] + Fe3+ [extracellular] + H2O [cytosol] -> ADP [cytosol] + 2 Citrate [cytosol] + Fe3+ [cytosol] + H+ [cytosol] + phosphate [cytosol]. iron (III) dicitrate transport via ABC system, encoded by 0000000.0.peg.1238.
- galactitol [extracellular] + Phosphoenolpyruvate [cytosol] -> Galactitol 1-phosphate [cytosol] + pyruvate [cytosol]. Galactitol transport via PEP:Pyr PTS, encoded by 0000000.0.peg.3302.
- D-Galacturonate [cytosol] + H+ [cytosol] <-> D-Galacturonate [extracellular] + H+ [extracellular]. galacturonate transport in via proton symport, encoded by 0000000.0.peg.3304.
- ATP [cytosol] + gamma-butyrobetaine [extracellular] + H2O [cytosol] -> ADP [cytosol] + gamma-butyrobetaine [cytosol] + H+ [cytosol] + phosphate [cytosol]. gbbtn[c] ABC transport, encoded by (0000000.0.peg.2706 and 0000000.0.peg.2707 and 0000000.0.peg.4290) or (0000000.0.peg.4288 and 0000000.0.peg.4289 and 0000000.0.peg.4290).
- D-glucuronate [extracellular] + H+ [extracellular] <-> D-glucuronate [cytosol] + H+ [cytosol]. glucuronate transport in via proton symport, encoded by 0000000.0.peg.3304.
- L-glutamate(1-) [extracellular] + H+ [extracellular] <-> L-glutamate(1-) [cytosol] + H+ [cytosol]. L-glutamate transport via proton symport, reversible, encoded by 0000000.0.peg.2496.
- ATP [cytosol] + glycine betaine [extracellular] + H2O [cytosol] -> ADP [cytosol] + glycine betaine [cytosol] + H+ [cytosol] + phosphate [cytosol]. Glycine betaine transport via ABC system, encoded by (0000000.0.peg.2705 and 0000000.0.peg.2706 and 0000000.0.peg.2707 and 0000000.0.peg.4288 and 0000000.0.peg.4290) or (0000000.0.peg.4288 and 0000000.0.peg.4289 and 0000000.0.peg.4290).
- Hydrogen [cytosol] <-> Hydrogen [extracellular]. hydrogen transport, no gene assigned.
- ATP [cytosol] + H2O [cytosol] + Protoheme [extracellular] -> ADP [cytosol] + H+ [cytosol] + Protoheme [cytosol] + phosphate [cytosol]. Heme transport via ABC system (EC 3.6.3.41), no gene assigned.
- H+ [extracellular] + Inosine [extracellular] <-> H+ [cytosol] + Inosine [cytosol]. inosine transport in via proton symport, reversible, encoded by 0000000.0.peg.3699.
- H+ [extracellular] + L-leucine [extracellular] <-> H+ [cytosol] + L-leucine [cytosol]. L-leucine reversible transport via proton symport, no gene assigned.
- H+ [extracellular] + L-lysinium(1+) [cytosol] <-> H+ [cytosol] + L-lysinium(1+) [extracellular]. L-lysine transport out via proton antiport reversible, encoded by 0000000.0.peg.562.
- ATP [cytosol] + H2O [cytosol] + mannotriose (beta-1,4) [extracellular] -> ADP [cytosol] + H+ [cytosol] + mannotriose (beta-1,4) [cytosol] + phosphate [cytosol]. mannotriose transport via ABC transporter, no gene assigned.
- H+ [extracellular] + Mn2+ [extracellular] -> H+ [cytosol] + Mn2+ [cytosol]. manganese transport in via proton symport, encoded by 0000000.0.peg.1467.
- ATP [cytosol] + H2O [cytosol] + phosphate [extracellular] -> ADP [cytosol] + H+ [cytosol] + 2 phosphate [cytosol]. phosphate transport via ABC system (EC 3.6.3.27), encoded by 0000000.0.peg.212 and 0000000.0.peg.213 and 0000000.0.peg.214 and 0000000.0.peg.216.
- ATP [cytosol] + H2O [cytosol] + L-proline [extracellular] -> ADP [cytosol] + H+ [cytosol] + phosphate [cytosol] + L-proline [cytosol]. L-proline transport via ABC system, encoded by 0000000.0.peg.2705.
- ATP [cytosol] + H2O [cytosol] + Putrescine [extracellular] -> ADP [cytosol] + H+ [cytosol] + phosphate [cytosol] + Putrescine [cytosol]. Putrescine-ABC transport (EC 3.6.3.31), encoded by 0000000.0.peg.2546 and 0000000.0.peg.2547 and 0000000.0.peg.2548 and 0000000.0.peg.2549.
- ATP [cytosol] + H2O [cytosol] + D-ribose [extracellular] -> ADP [cytosol] + H+ [cytosol] + phosphate [cytosol] + D-ribose [cytosol]. D-ribose transport via ABC system (EC 3.6.3.17), encoded by 0000000.0.peg.2987.
- H+ [extracellular] + L-serine [extracellular] <-> H+ [cytosol] + L-serine [cytosol]. L-serine reversible transport via proton symport, no gene assigned.
- H+ [extracellular] + sulfate [extracellular] <-> H+ [cytosol] + sulfate [cytosol]. sulfate transport in via proton symport, encoded by 0000000.0.peg.4291 or 0000000.0.peg.4585 or 0000000.0.peg.728.
- ATP [cytosol] + H2O [cytosol] + Spermidine [extracellular] -> ADP [cytosol] + H+ [cytosol] + phosphate [cytosol] + Spermidine [cytosol]. spermidine transport via ABC system (EC 3.6.3.31), encoded by 0000000.0.peg.2546 and 0000000.0.peg.2547 and 0000000.0.peg.2548 and 0000000.0.peg.2549.
- H+ [extracellular] + L-threonine [extracellular] <-> H+ [cytosol] + L-threonine [cytosol]. L-threonine reversible transport via proton symport, no gene assigned.
- H+ [extracellular] + uracil [extracellular] -> H+ [cytosol] + uracil [cytosol]. uracil transport in via proton symport, no gene assigned.
- H+ [extracellular] + L-valine [extracellular] <-> H+ [cytosol] + L-valine [cytosol]. L-valine reversible transport via proton symport, no gene assigned.
- H+ [extracellular] + Xanthine [extracellular] -> H+ [cytosol] + Xanthine [cytosol]. xanthine transport in via proton symport, encoded by 0000000.0.peg.1741.
- ATP [cytosol] + H2O [cytosol] + Zinc [extracellular] -> ADP [cytosol] + H+ [cytosol] + phosphate [cytosol] + Zinc [cytosol]. zinc transport via ABC system (EC 3.6.3.5), encoded by 0000000.0.peg.3883 and 0000000.0.peg.777 and 0000000.0.peg.778.
- ATP [cytosol] + Cu2+ [extracellular] + H2O [cytosol] -> ADP [cytosol] + Cu2+ [cytosol] + H+ [cytosol] + phosphate [cytosol]. Copper transport via ABC system (EC 3.6.3.4), encoded by 0000000.0.peg.1788 or 0000000.0.peg.1919.
- ATP [cytosol] + Cu2+ [cytosol] + H2O [cytosol] -> ADP [cytosol] + Cu2+ [extracellular] + H+ [cytosol] + phosphate [cytosol]. Copper export via ATPase (EC 3.6.3, 3.6.3.4), encoded by 0000000.0.peg.1788 or 0000000.0.peg.1919.
- ATP [cytosol] + H2O [cytosol] + magnesium [extracellular] -> ADP [cytosol] + H+ [cytosol] + magnesium [cytosol] + phosphate [cytosol]. magnesium transport via ABC system (EC 3.6.3.2), no gene assigned.
- magnesium [cytosol] <-> magnesium [extracellular]. magnesium transport in/out via permease (no H+), encoded by 0000000.0.peg.1510 or 0000000.0.peg.3839.